Naphthalene degradation in Leptospira biflexa serovar Patoc (strain Patoc 1 / Ames)
Subsystem of Path2Models BMID000000141682, a genome-scale metabolic model of Leptospira biflexa serovar Patoc (strain Patoc 1 / Ames). It holds 2 reactions and 2 genes.
The model assigns no subsystems; reactions are grouped by the KEGG pathway of their KEGG reaction, so a group may be only a fragment of its pathway. Arrows are two-way because the pipeline did not curate directions.

- H(+) + NADH(2-) + 1-naphthaldehyde <-> (1-naphthyl)methanol + NAD(+) in the intracellular. 1-hydroxymethylnaphthalene:NAD+ oxidoreductase (EC 1.1.1.1), encoded by LBF_1272 or LBF_3179.
- H(+) + NADH(2-) + 2-naphthaldehyde <-> (2-naphthyl)methanol + NAD(+) in the intracellular. (2-naphthyl)methanol:NAD+ oxidoreductase (EC 1.1.1.1, 1.1.1.90), encoded by LBF_1272 or LBF_3179.